One subsystem of Path2Models BMID000000142667, a genome-scale metabolic model of Belliella baltica (strain DSM 15883 / CIP 108006 / LMG 21964 / BA134): 4 reactions and 1 gene.
The model assigns no subsystems; reactions are grouped by the KEGG pathway of their KEGG reaction, so a group may be only a fragment of its pathway. Arrows are two-way because the pipeline did not curate directions.

1. biphenyl,NADH2:oxygen oxidoreductase (2,3-hydroxylating), EC 1.14.12.18
   H(+) + NADH(2-) + biphenyl + dioxygen <=> (1S,2R)-3-phenylcyclohexa-3,5-diene-1,2-diol + NAD(+)  (intracellular)
   Genes: Belba_0859

2. biphenyl,NADH:oxygen oxidoreductase (2,3-hydroxylating), EC 1.14.12.18
   H(+) + biphenyl + dioxygen + NADPH <=> (1S,2R)-3-phenylcyclohexa-3,5-diene-1,2-diol + NADP(+)  (intracellular)
   Genes: Belba_0859

3. R05262, EC 1.14.12.18
   H(+) + dioxygen + NADPH + 4-chlorobiphenyl <=> NADP(+) + (1S,2R)-3-(4-chlorophenyl)cyclohexa-3,5-diene-1,2-diol  (intracellular)
   Genes: Belba_0859

4. biphenyl,NADH:oxygen oxidoreductase (2,3-hydroxylating), EC 1.14.12.18
   H(+) + NADH(2-) + dioxygen + 4-chlorobiphenyl <=> (1S,2R)-3-(4-chlorophenyl)cyclohexa-3,5-diene-1,2-diol + NAD(+)  (intracellular)
   Genes: Belba_0859

Subsystem: Dioxin degradation